One subsystem of AGORA2 Streptococcus parauberis KCTC 11980BP, a genome-scale metabolic model of Streptococcus parauberis KCTC 11980BP, version 2.01: 12 reactions and 14 genes.

1. aspartate kinase, irreversible
   L-aspartate + ATP -> 4-Phospho-L-aspartate + ADP  (cytosol)
   Genes: 1260132.3.2103.peg

2. aspartate-semialdehyde dehydrogenase, EC 1.2.1.11
   L-Aspartate 4-semialdehyde + NADP+ + phosphate <-> 4-Phospho-L-aspartate + H+ + NADPH  (cytosol)
   Genes: 1260132.3.533_2.peg

3. choline dehydrogenase, EC 1.1.1.-, 1.1.1.1
   Choline + NAD+ -> betaine aldehyde + H+ + NADH  (cytosol)
   Genes: RJ29_RS09930 or RJ29_RS01775 or RJ29_RS06550

4. glycine cleavage complex, EC 2.1.2.10
   S-Aminomethyldihydrolipoylprotein + 5,6,7,8-Tetrahydrofolate -> Dihydrolipolprotein + 5,10-Methylenetetrahydrofolate + Ammonium  (cytosol)
   Genes: RJ29_RS10000 or WP_003108977.1

5. Glycine Hydroxymethyltransferase, Reversible, EC 2.1.2.1
   L-serine + 5,6,7,8-Tetrahydrofolate <-> Glycine + H2O + 5,10-Methylenetetrahydrofolate  (cytosol)
   Genes: 1260132.3.1682.peg

6. homoserine dehydrogenase (NADH), EC 1.1.1.3
   L-homoserine + NAD+ <-> L-Aspartate 4-semialdehyde + H+ + NADH  (cytosol)
   Genes: 1260132.3.1748.peg

7. homoserine dehydrogenase (NADPH), EC 1.1.1.3
   L-homoserine + NADP+ <-> L-Aspartate 4-semialdehyde + H+ + NADPH  (cytosol)
   Genes: 1260132.3.1748.peg

8. homoserine kinase, EC 2.7.1.39
   ATP + L-homoserine -> ADP + H+ + O-phosphonato-L-homoserine(2-)  (cytosol)
   Genes: 1260132.3.1747_6.peg

9. Threonine Synthase, EC 4.2.3.1
   H2O + O-phosphonato-L-homoserine(2-) -> phosphate + L-threonine  (cytosol)
   Genes: 1260132.3.2074.peg

10. 3-Phospho-D-glycerateNAD+ 2-oxidoreductase, EC 1.1.1.95
   3-Phospho-D-glycerate + NAD+ <-> 3-phosphonatooxypyruvate(3-) + H+ + NADH  (cytosol)
   Genes: 1260132.3.689.peg

11. Phosphoserine Transaminase, EC 2.6.1.52
   3-phosphonatooxypyruvate(3-) + L-glutamate -> 2-Oxoglutarate + O-Phospho-L-serine  (cytosol)
   Genes: 1260132.3.687_2.peg

12. Phosphoserine Phosphatase (L-Serine), EC 3.1.3.3
   H2O + O-Phospho-L-serine -> phosphate + L-serine  (cytosol)
   Genes: 1260132.3.901_4.peg

Subsystem: Glycine, serine, alanine, and threonine metabolism